Acinetobacter_baumannii_KBase_DEMETER (hzauzqy/Exogenous-Nutrients): NAD metabolism
Organism: Acinetobacter baumannii
19 reactions and 18 genes.

reaction | equation | compartment | EC | gene rule | PMID
ASPO1: L-aspartate oxidase | L-aspartate + H2O + O2 -> Hydrogen peroxide + Ammonium + Oxaloacetate | cytosol | 1.4.3.16, 1.4.3.2 | Acinetobacter_baumannii_ATCC_19606.fna_assembly.RAST.CDS.664 | -
ASPO5: L-aspartate oxidase | L-aspartate + Fumarate -> H+ + Iminoaspartate + Succinate | cytosol | 1.5.99 | - | -
QULNS: quinolinate synthase | Dihydroxyacetone phosphate + Iminoaspartate -> 2 H2O + phosphate + quinolinate(2-) | cytosol | 2.5.1.72 | Acinetobacter_baumannii_ATCC_19606.fna_assembly.RAST.CDS.2815 | -
NNDPR: Nicotinate-Nucleotide Diphosphorylase (Carboxylating) | 2 H+ + 5-Phospho-alpha-D-ribose 1-diphosphate + quinolinate(2-) -> CO2 + Nicotinate D-ribonucleotide + Diphosphate | cytosol | 2.4.2.19 | Acinetobacter_baumannii_ATCC_19606.fna_assembly.RAST.CDS.3385 | -
NNATr: Nicotinate-Nucleotide Adenylyltransferase | ATP + H+ + Nicotinate D-ribonucleotide -> Deamino-NAD+ + Diphosphate | cytosol | 2.7.7.1, 2.7.7.18 | - | -
NADS1: NAD synthase (nh3) | ATP + Deamino-NAD+ + Ammonium -> AMP + H+ + NAD+ + Diphosphate | cytosol | 6.3.1.5, 6.3.5.1 | Acinetobacter_baumannii_ATCC_19606.fna_assembly.RAST.CDS.2677 | -
NNDMBRT: Nicotinate-nucleotide dimethylbenzimidazole phosphoribosyltransferase | 5,6-Dimethylbenzimidazole + Nicotinate D-ribonucleotide -> N1-(5-Phospho-alpha-D-ribosyl)-5,6-dimethylbenzimidazole + H+ + Nicotinate | cytosol | 2.4.2.21 | Acinetobacter_baumannii_ATCC_19606.fna_assembly.RAST.CDS.1647 | -
NAMNPP: nicotinic acid mononucleotide pyrophosphorylase | ATP + H2O + Nicotinate + 5-Phospho-alpha-D-ribose 1-diphosphate -> ADP + Nicotinate D-ribonucleotide + phosphate + Diphosphate | cytosol | 6.3.4.21 | Acinetobacter_baumannii_ATCC_19606.fna_assembly.RAST.CDS.3594 | -
NT5C: Nicotinate D-Ribonucleotide Phosphohydrolase | H2O + Nicotinate D-ribonucleotide -> Nicotinate D-ribonucleoside + phosphate | cytosol | 3.1.3.-, 3.1.3.5 | Acinetobacter_baumannii_ATCC_19606.fna_assembly.RAST.CDS.759 or Acinetobacter_baumannii_ATCC_19606.fna_assembly.RAST.CDS.1545 or Acinetobacter_baumannii_ATCC_19606.fna_assembly.RAST.CDS.2863 | -
NAPRT: NAPRTase | H+ + Nicotinate + 5-Phospho-alpha-D-ribose 1-diphosphate -> Nicotinate D-ribonucleotide + Diphosphate | cytosol | 2.4.2.11 | Acinetobacter_baumannii_ATCC_19606.fna_assembly.RAST.CDS.3594 | -
ASPO6: L-aspartate oxidase | L-aspartate + O2 -> Hydrogen peroxide + H+ + Iminoaspartate | cytosol | 1.4.3.16 | Acinetobacter_baumannii_ATCC_19606.fna_assembly.RAST.CDS.664 | -
NADDP: NAD diphosphatase | H2O + NAD+ -> AMP + 2 H+ + NMN | cytosol | 3.6.1.22, 3.6.1.9 | Acinetobacter_baumannii_ATCC_19606.fna_assembly.RAST.CDS.2436 | -
NMNAT: nicotinamide-nucleotide adenylyltransferase | ATP + H+ + NMN -> NAD+ + Diphosphate | cytosol | 2.7.7.1, 2.7.7.18 | Acinetobacter_baumannii_ATCC_19606.fna_assembly.RAST.CDS.645 | -
NADK: NAD Kinase | ATP + NAD+ -> ADP + H+ + NADP+ | cytosol | 2.7.1.23 | Acinetobacter_baumannii_ATCC_19606.fna_assembly.RAST.CDS.965 | -
NADK2: NAD kinase (dTTP) | dTTP + NAD+ -> dTDP + H+ + NADP+ | cytosol | 2.7.1.23 | Acinetobacter_baumannii_ATCC_19606.fna_assembly.RAST.CDS.965 | -
NMNS: Nicotinamide Ribotide (NMN) Synthetase | H+ + Nicotinamide + 5-Phospho-alpha-D-ribose 1-diphosphate -> NMN + Diphosphate | cytosol | 2.4.2.12 | Acinetobacter_baumannii_ATCC_19606.fna_assembly.RAST.CDS.1478 | -
NNAM: nicotinamidase | H2O + Nicotinamide -> Nicotinate + Ammonium | cytosol | 3.5.1.19 | Acinetobacter_baumannii_ATCC_19606.fna_assembly.RAST.CDS.3556 | -
THD1: NAD(P) transhydrogenase (B-specific) | NAD+ + NADPH <-> NADH + NADP+ | cytosol | - | Acinetobacter_baumannii_ATCC_19606.fna_assembly.RAST.CDS.2902 or Acinetobacter_baumannii_ATCC_19606.fna_assembly.RAST.CDS.840 or Acinetobacter_baumannii_ATCC_19606.fna_assembly.RAST.CDS.2903 or Acinetobacter_baumannii_ATCC_19606.fna_assembly.RAST.CDS.2901 | -
THD2: NAD(P) transhydrogenase | 2 H+ [extracellular space] + NADH [cytosol] + NADP+ [cytosol] -> 2 H+ [cytosol] + NAD+ [cytosol] + NADPH [cytosol] | several | 1.6.1.1 | Acinetobacter_baumannii_ATCC_19606.fna_assembly.RAST.CDS.2902 or Acinetobacter_baumannii_ATCC_19606.fna_assembly.RAST.CDS.2901 or Acinetobacter_baumannii_ATCC_19606.fna_assembly.RAST.CDS.2903 or Acinetobacter_baumannii_ATCC_19606.fna_assembly.RAST.CDS.840 | -

Genes: Acinetobacter_baumannii_ATCC_19606.fna_assembly.RAST.CDS.664, Acinetobacter_baumannii_ATCC_19606.fna_assembly.RAST.CDS.2436, Acinetobacter_baumannii_ATCC_19606.fna_assembly.RAST.CDS.965, Acinetobacter_baumannii_ATCC_19606.fna_assembly.RAST.CDS.2677, Acinetobacter_baumannii_ATCC_19606.fna_assembly.RAST.CDS.3594, Acinetobacter_baumannii_ATCC_19606.fna_assembly.RAST.CDS.645, Acinetobacter_baumannii_ATCC_19606.fna_assembly.RAST.CDS.1478, Acinetobacter_baumannii_ATCC_19606.fna_assembly.RAST.CDS.3556, Acinetobacter_baumannii_ATCC_19606.fna_assembly.RAST.CDS.1647, Acinetobacter_baumannii_ATCC_19606.fna_assembly.RAST.CDS.3385, Acinetobacter_baumannii_ATCC_19606.fna_assembly.RAST.CDS.759, Acinetobacter_baumannii_ATCC_19606.fna_assembly.RAST.CDS.1545, Acinetobacter_baumannii_ATCC_19606.fna_assembly.RAST.CDS.2863, Acinetobacter_baumannii_ATCC_19606.fna_assembly.RAST.CDS.2815, Acinetobacter_baumannii_ATCC_19606.fna_assembly.RAST.CDS.2902, Acinetobacter_baumannii_ATCC_19606.fna_assembly.RAST.CDS.840, Acinetobacter_baumannii_ATCC_19606.fna_assembly.RAST.CDS.2903, Acinetobacter_baumannii_ATCC_19606.fna_assembly.RAST.CDS.2901